One subsystem of AGORA 1.03 Akkermansia muciniphila ATCC BAA-835, a genome-scale metabolic model of Akkermansia muciniphila ATCC BAA-835: 3 reactions and 3 genes.

- 2 H+ + 2 superoxide => Hydrogen peroxide + O2 in the cytosol. Superoxide Dismutase (EC 1.15.1.1), encoded by 349741.23.peg.1888.
- Hydrogen peroxide + Reduced thioredoxin => 2 H2O + Oxidized thioredoxin in the cytosol. hydrogen peroxide reductase (thioredoxin) (EC 1.11.1.15, 1.11.1.16), encoded by 349741.23.peg.810.
- 2 Hydrogen peroxide => 2 H2O + O2 in the cytosol. Hydrogen-Peroxide:Hydrogen-Peroxide Oxidoreductase Ec:1.11.1.6, encoded by 349741.23.peg.2462.

Subsystem: ROS detoxification